A KEGG organism pathway
Organism: Helicobacter pylori OK310 (Prokaryotes > Bacteria > Campylobacterota > Helicobacter)
Derived from the reference map by orthology, which does not show that the pathway is active here.

Genes
* secD (HPOK310_1448): preprotein translocase subunit SecD [K03072]
* secF (HPOK310_1449): preprotein translocase subunit SecF [K03074]
* secE (HPOK310_1098): preprotein translocase subunit SecE [K03073]
* secG (HPOK310_1148): preprotein translocase subunit SecG [K03075]
* secY (HPOK310_1189): preprotein translocase subunit SecY [K03076]
* yajC (HPOK310_1447): preprotein translocase subunit YajC [K03210]
* yidC (HPOK310_1298): putative inner membrane protein translocase component YidC [K03217]
* secA (HPOK310_0558): preprotein translocase subunit SecA [K03070; EC 7.4.2.8]
* ftsY (HPOK310_0582): cell division protein [K03110]
* ffh (HPOK310_1048): signal recognition particle protein [K03106; EC 3.6.5.4]
* tatA (HPOK310_0324): sec-independent protein translocase protein [K03116]
* tatC (HPOK310_0390): sec-independent translocase [K03117]
* tatB (HPOK310_0389): hypothetical protein [K03118]
* vacA (HPOK310_0844): vacuolating cytotoxin A [K11028]
* virB11-4 (HPOK310_1270): Type IV secretion system ATPase [K03196; EC 7.4.2.8]
* virB11-2 (HPOK310_0804): cag pathogenicity island protein [K03196; EC 7.4.2.8]

This pathway is Bacterial secretion system - Helicobacter pylori OK310.
KEGG pathway hpyl03070
Class: Environmental Information Processing > Membrane transport
